One subsystem of Maribacter_algarum (AuReMe/HoloInteract), a genome-scale metabolic model of Maribacter algarum (ex Zhang et al. 2020): 13 reactions and 12 genes.

- 3-oxodecanoyl-CoA + CoA → octanoyl-CoA + acetyl-CoA in the cytosol. acetyl-CoA C-acyltransferase, encoded by (FEE95_RS14485) or (FEE95_RS17725).
- 2 acetyl-CoA ⇌ acetoacetyl-CoA + CoA in the cytosol. acetyl-CoA C-acyltransferase, encoded by (FEE95_RS14485) or (FEE95_RS17725).
- butanoyl-CoA + acetyl-CoA ⇌ 3-oxohexanoyl-CoA + CoA in the cytosol. acetyl-CoA C-acyltransferase, encoded by (FEE95_RS14485) or (FEE95_RS17725).
- 3-oxododecanoyl-CoA + CoA → decanoyl-CoA + acetyl-CoA in the cytosol. decanoyl-CoA C-acyltransferase, encoded by (FEE95_RS14485) or (FEE95_RS17725).
- 3-oxooctanoyl-CoA + CoA → hexanoyl-CoA + acetyl-CoA in the cytosol. hexanoyl-CoA C-acyltransferase, encoded by (FEE95_RS14485) or (FEE95_RS17725).
- 3-oxo-(5Z)-tetradecenoyl-CoA + CoA → (3Z)-dodec-3-enoyl-CoA + acetyl-CoA in the cytosol. acetyl-CoA C-acyltransferase, encoded by (FEE95_RS14485) or (FEE95_RS17725).
- 3-oxo-(9Z)-octadecenoyl-CoA + CoA → (7Z)-hexadecenoyl-CoA + acetyl-CoA in the cytosol. acetyl-CoA C-acyltransferase, encoded by (FEE95_RS14485) or (FEE95_RS17725).
- (7Z)-hexadecenoyl-CoA + an oxidized electron-transfer flavoprotein + H+ → (2E,7Z)-hexadecenoyl-CoA + a reduced electron-transfer flavoprotein in the cytosol. acyl-CoA dehydrogenase, encoded by FEE95_RS00285.
- 3-oxo-(7Z)-hexadecenoyl-CoA + CoA → (5Z)-tetradecenoyl-CoA + acetyl-CoA in the cytosol. acetyl-CoA C-acyltransferase, encoded by (FEE95_RS14485) or (FEE95_RS17725).
- (5Z)-tetradecenoyl-CoA + an oxidized electron-transfer flavoprotein + H+ → (2E,5Z)-tetradecenoyl-CoA + a reduced electron-transfer flavoprotein in the cytosol. acyl-CoA dehydrogenase, encoded by FEE95_RS00285.
- oleate + CoA + ATP → oleoyl-CoA + AMP + diphosphate in the cytosol. long-chain fatty acid--CoA ligase, encoded by (FEE95_RS00210) or (FEE95_RS09620) or (FEE95_RS09015).
- oleoyl-CoA + an oxidized electron-transfer flavoprotein + H+ → (2E,9Z)-octadecenoyl-CoA + a reduced electron-transfer flavoprotein in the cytosol. acyl-CoA dehydrogenase, encoded by FEE95_RS00285.
- (3E,5Z)-tetradeca-3,5-dienoyl-CoA + H2O → H+ + (3E,5Z)-tetradeca-3,5-dienoate + CoA in the cytosol. acyl-CoA thioesterase, encoded by (FEE95_RS17455) or (FEE95_RS03570) or (FEE95_RS05560) or (FEE95_RS17125) or (FEE95_RS09615) or (FEE95_RS12895).

Genes: FEE95_RS14485, FEE95_RS17725, FEE95_RS00285, FEE95_RS00210, FEE95_RS09620, FEE95_RS09015, FEE95_RS17455, FEE95_RS03570, FEE95_RS05560, FEE95_RS17125, FEE95_RS09615, FEE95_RS12895

Subsystem: oleate beta-oxidation